De Novo Triacylglycerol Biosynthesis TG(i-20:0/12:0/22:0) (PW165475)

Organism: Bos taurus
Category: Metabolic
Propagated by homology from PW040781

Summary
A triglyceride (TG, triacylglycerol, TAG, or triacylglyceride) is an ester derived from glycerol and three fatty acids. Triglycerides are the main constituents of body fat in humans and other animals, as well as vegetable fat. They are also present in the blood to enable the bidirectional transference of adipose fat and blood glucose from the liver, and are a major component of human skin oils. (Wikipedia) De novo biosynthesis of triglycerides is also known as the phosphatidic acid pathway, and it is mainly associated with the liver and adipose tissue. All membrane-localized enzymes are coloured dark green in the image. First, dihydroxyacetone phosphate (or glycerone phosphate) from glycolysis is used by the cytosolic enzyme glycerol-3-phosphate dehydrogenase [NAD(+)] to synthesize sn-glycerol 3-phosphate. Second, the mitochondrial outer membrane enzyme glycerol-3-phosphate acyltransferase esterifies an acyl-group to the sn-1 position of sn-glycerol 3-phosphate to form 1-acyl-sn-glycerol 3-phosphate (lysophosphatidic acid or LPA). The next three steps are localized to the endoplasmic reticulum membrane. The enzyme 1-acyl-sn-glycerol-3-phosphate acyltransferase converts LPA into phosphatidic acid (1,2-diacyl-sn-glycerol 3-phosphate) by esterifying an acyl-group to the sn-2 position of the glycerol backbone. Next, magnesium-dependent phosphatidate phosphatase catalyzes the conversion of phosphatidic acid into diacylglycerol. Last, the enzyme diacylglycerol O-acyltransferase synthesizes triacylglycerol from diacylglycerol and a fatty acyl-CoA.

Reactions among these elements
1. Dihydroxyacetone phosphate + NADH => Glycerol 3-phosphate + NAD; catalyst: Glycerol-3-phosphate dehydrogenase [NAD(+)], cytoplasmic (GPD1)
2. Isoeicosanoyl-CoA + Glycerol 3-phosphate => Coenzyme A + LysoPA(i-20:0/0:0); catalyst: Glycerol-3-phosphate acyltransferase (GNPAT)
3. LysoPA(i-20:0/0:0) + Lauroyl-CoA => Coenzyme A + PA(i-20:0/12:0); catalyst: 1-Acyl-sn-glycerol-3-phosphate acyltransferase (AGPAT1)
4. PA(i-20:0/12:0) + Water => DG(i-20:0/12:0/0:0) + Phosphate; catalyst: Phosphatidate phosphatase
5. DG(i-20:0/12:0/0:0) + Docosanoyl-CoA => TG(i-20:0/12:0/22:0) + Coenzyme A; catalyst: Diacylglycerol O-acyltransferase

Proteins
Glycerol-3-phosphate dehydrogenase [NAD(+)], cytoplasmic (GPD1, Q5EA88)

Metabolites
Coenzyme A; DG(i-20:0/12:0/0:0); Dihydroxyacetone phosphate; Docosanoyl-CoA; Glycerol 3-phosphate; Hydrogen Ion; Isoeicosanoyl-CoA; Lauroyl-CoA; LysoPA(i-20:0/0:0); NAD; NADH; PA(i-20:0/12:0); Phosphate; TG(i-20:0/12:0/22:0); Water